One subsystem of AGORA2 Actinobacillus pleuropneumoniae serovar 12 str 1096, a genome-scale metabolic model of Actinobacillus pleuropneumoniae serovar 12 str 1096, version 2.01: 17 reactions and 10 genes.

reaction | equation | compartment | EC | gene rule | PMID
8-amino-7-oxononanoate synthase | L-alanine + H+ + Pimeloyl-CoA <-> 8-Amino-7-oxononanoate + CO2 + CoA | cytosol | 2.3.1.47 | - | -
adenosylmethionine-8-amino-7-oxononanoate transaminase | 8-Amino-7-oxononanoate + S-Adenosyl-L-methionine <-> S-Adenosyl-4-methylthio-2-oxobutanoate + 7,8-Diaminononanoate | cytosol | 2.6.1.62 | 754261.3.993.peg | -
dethiobiotin synthase | ATP + CO2 + 7,8-Diaminononanoate -> ADP + Dethiobiotin + 3 H+ + phosphate | cytosol | 6.3.3.3 | 754261.3.641.peg or 754261.3.989.peg | -
Biotin synthase | S-Adenosyl-L-methionine + Dethiobiotin + Sulfur -> Biotin + 5-Deoxyadenosine + H+ + L-methionine | cytosol | 2.8.1.6 | 754261.3.149.peg | -
Biotin-amide amidohydrolase | Biotin amide + H2O <-> Biotin + Ammonium | cytosol | - | WP_005615433.1 or APPSER12_RS05530 | -
biotin-carboxyl-carrier-protein:carbon-dioxide ligase (ADP-forming) | Holocarboxylase (biotin covalent bound to Lys residue of apoC) + ATP + Bicarbonate -> ADP + Carboxybiotin-carboxyl-carrier protein + H+ + phosphate | cytosol | - | (APPSER12_RS09515 and unknown genes and APPSER12_RS09520) or WP_005611902.1 | -
Biotinidase (Biotin) | Biocytin + H2O -> Biotin + L-lysine | cytosol | 3.5.1.12 | WP_005615433.1 or APPSER12_RS05530 | -
Malonyl-CoA methyltransferase BioC | S-Adenosyl-L-methionine + Malonyl-CoA -> S-Adenosyl-L-homocysteine + Malonyl-CoA methyl ester | cytosol | 2.1.1.197 | - | -
Malonyl-CoA condensation catalyzed by FabH | H+ + Malonyl-[acyl-carrier protein] + Malonyl-CoA methyl ester -> 3-ketoglutaryl-ACP methyl ester + CO2 + CoA | cytosol | - | - | -
3-ketoacyl-ACP-reductase (FabG) | 3-ketoglutaryl-ACP methyl ester + H+ + NADPH -> 3-hydroxyglutaryl-ACP methyl ester + NADP+ | cytosol | - | - | -
3-hydroxyacyl-ACP-dehydratase (FabZ) | 3-hydroxyglutaryl-ACP methyl ester -> Enoylglutaryl-ACP methyl ester + H2O | cytosol | - | - | -
Enoyl-ACP-reductase (FabI) | Enoylglutaryl-ACP methyl ester + H+ + NADPH -> Glutaryl-ACP methyl ester + NADP+ | cytosol | - | - | -
Glutaryl-ACP condensation catalyzed by FabB or FabF | Glutaryl-ACP methyl ester + H+ + Malonyl-[acyl-carrier protein] -> 3-ketopimeloyl-ACP methyl ester + acyl carrier protein + CO2 | cytosol | - | - | -
3-ketoacyl-ACP-reductase (FabG) | 3-ketopimeloyl-ACP methyl ester + H+ + NADPH -> 3-hydroxypimeloyl-ACP methyl ester + NADP+ | cytosol | - | - | -
3-hydroxyacyl-ACP-dehydratase (FabZ) | 3-hydroxypimeloyl-ACP methyl ester -> Enoylpimeloyl-ACP methyl ester + H2O | cytosol | - | - | -
Enoyl-ACP-reductase (FabI) | Enoylpimeloyl-ACP methyl ester + H+ + NADPH -> NADP+ + Pimeloyl-ACP methyl ester | cytosol | - | - | -
Cleavage of ester from pimeloyl-ACP methyl ester (BioH) | H2O + Pimeloyl-ACP methyl ester -> H+ + methanol + Pimeloyl-ACP | cytosol | 3.1.1.85 | 754261.3.991_7.peg | -

Genes: 754261.3.993.peg, WP_005615433.1, APPSER12_RS05530, APPSER12_RS09515, APPSER12_RS09520, WP_005611902.1, 754261.3.149.peg, 754261.3.641.peg, 754261.3.989.peg, 754261.3.991_7.peg

Subsystem: Biotin metabolism